EMBL GEMs Clostridium ihumii AP5: Pyrimidine metabolism
Organism: Clostridium ihumii AP5
5 reactions and 5 genes.
The model file names no subsystems; reactions are grouped by the subsystem or pathway that their identifiers have in BiGG, VMH, KEGG or MetaCyc, so a group may be only a fragment of its pathway.

- DCMP + H+ + H2O <-> DUMP + Ammonium in the cytosol. DCMP deaminase (EC 3.5.4.12), encoded by WP_040329675.1.
- Cytosine + Alpha-D-Ribose 1-phosphate -> Cytidine + Phosphate in the cytosol. Pyrimidine-nucleoside phosphorylase (cytosine) (EC 2.4.2.2), encoded by WP_040329312.1.
- Cytidine + ITP -> CMP + H+ + IDP in the cytosol. ITP:cytidine 5'-phosphotransferase (EC 2.7.1.48), encoded by WP_040330753.1.
- H+ + IDP + Phosphoenolpyruvate -> ITP + Pyruvate in the cytosol. Pyruvate kinase(5) (EC 2.7.1.40), encoded by WP_040328876.1.
- ITP + Uridine -> H+ + IDP + UMP in the cytosol. Uridine kinase (ITP:Uridine) (EC 2.7.1.48), encoded by WP_034439221.1 or WP_040330753.1.